iMF721_SMBL3FBC2 (mdziurzynski/tac125-metabolic-model), a genome-scale metabolic model of an organism or community that the file does not name: subsystems with one or two reactions
The model file names no subsystems; reactions are grouped by the subsystem or pathway that their identifiers have in BiGG, VMH, KEGG or MetaCyc, so a group may be only a fragment of its pathway.

1. D-Fructose 6-phosphate:D-glyceraldehyde-3-phosphate glycolaldehyde, EC 2.2.1.1
   D-fructose-6-phosphate + Glyceraldehyde3-phosphate <=> D-Xylulose5-phosphate + D-Erythrose4-phosphate  (cytosol)
   Genes: PSHA_RS03280
2. Sedoheptulose 1,7-bisphosphate D-glyceraldehyde-3-phosphate-lyase, EC 4.1.2.13
   Sedoheptulose 1,7-bisphosphate <=> Glycerone-phosphate + D-Erythrose4-phosphate  (cytosol)
   Genes: PSHA_RS08555 or (PSHA_RS05440 and PSHA_RS17470) or PSHA_RS02925
Subsystem: Carbon fixation in photosynthetic organisms

1. ATP synthase (four protons for one ATP), EC 3.6.3.14, 7.1.2.2
   ADP [cytosol] + Phosphate [cytosol] + 4 H+ [extracellular] <=> H2O [cytosol] + ATP [cytosol] + 3 H+ [cytosol]
   Genes: PSHA_RS14795 and PSHA_RS14790 and PSHA_RS14785 and PSHA_RS14780 and PSHA_RS14775 and PSHA_RS14770 and PSHA_RS14765 and PSHA_RS14760 and PSHA_RS14755
Subsystem: ATP biosynthesis

1. fatty-acid--CoA ligase (octadecanoate), EC 6.2.1.3
   ATP + CoA + H+ + ocdca => PPi + AMP + strcoa  (cytosol)
   Genes: (PSHA_RS06855 and PSHA_RS17250) or (PSHA_RS10520 and PSHA_RS10530)
2. fatty-acid--CoA ligase (tetradecanoate), EC 6.2.1.3
   ATP + CoA + H+ + Myristic acid => PPi + AMP + Myristoyl-CoA  (cytosol)
   Genes: (PSHA_RS06855 and PSHA_RS17250) or (PSHA_RS10520 and PSHA_RS10530)
Subsystem: long-chain fatty acid activation

1. myo-Inositol 1-phosphate phosphahydrolase, EC 3.1.3.25
   H2O + Inositol 1-phosphate <=> Phosphate + H+ + L-Inositol  (cytosol)
   Genes: PSHA_RS01600 and PSHA_RS01020
2. myo-Inositol 4-phosphate phosphahydrolase, EC 3.1.3.25
   H2O + Inositol 4-phosphate => Phosphate + H+ + L-Inositol  (cytosol)
   Genes: PSHA_RS01600 and PSHA_RS01020
Subsystem: Inositol phosphate metabolism

1. NADH dehydrogenase (ubiquinone-8 ), EC 1.6.5.2, 1.6.5.3, 1.6.5.9
   NADH + H+ + Ubiquinone-8 => NAD + Ubiquinol-8  (cytosol)
   Genes: PSHA_RS15440
2. succinate dehydrogenase (irreversible), EC 1.3.99.1
   Succinate + Ubiquinone-8 <=> Fumarate + Ubiquinol-8  (cytosol)
   Genes: PSHA_RS08095 and PSHA_RS08090 and PSHA_RS08085 and PSHA_RS08080
Subsystem: aerobic respiration I (cytochrome c)

1. glycerol-3-phosphate dehydrogenase (ubiquinone-8), EC 1.1.5.3, 1.1.99.5
   Glycerol-3-phosphate + Ubiquinone-8 => Glycerone-phosphate + Ubiquinol-8  (cytosol)
   Genes: PSHA_RS00950
2. glycerol-3-phosphate dehydrogenase (demethylmenaquinone-8), EC 1.1.5.3, 1.1.99.5
   Glycerol-3-phosphate + 2-Demethylmenaquinone 8 => Glycerone-phosphate + 2-Demethylmenaquinol 8  (cytosol)
   Genes: PSHA_RS00950
Subsystem: glycerol-3-phosphate to cytochrome bo oxidase electron transfer

1. D-Glucose-6-phosphate:NADP+ 1-oxoreductase, EC 1.1.1.363, 1.1.1.49
   NADP + D-glucose-6-phosphate <=> NADPH + H+ + 6-phospho-D-glucono-1-5-lactone  (cytosol)
   Genes: PSHA_RS05655
Subsystem: pentose phosphate pathway (oxidative branch) I

1. Superoxide:superoxide oxidoreductase, EC 1.15.1.1
   2 O2- <=> O2 + H2O2  (cytosol)
   Genes: PSHA_RS05995
Subsystem: superoxide radicals degradation

1. D-Fructose-1,6-bisphosphate D-glyceraldehyde-3-phosphate-lyase, EC 4.1.2.13
   D-fructose-1,6-bisphosphate <=> Glycerone-phosphate + Glyceraldehyde3-phosphate  (cytosol)
   Genes: PSHA_RS08555 or (PSHA_RS05440 and PSHA_RS17470) or PSHA_RS02925
2. D-Fructose-1,6-bisphosphate 1-phosphohydrolase, EC 3.1.3.11
   H2O + D-fructose-1,6-bisphosphate => Phosphate + H+ + D-fructose-6-phosphate  (cytosol)
   Genes: PSHA_RS08550 or (PSHA_RS02245 and PSHA_RS17475)
Subsystem: Methane metabolism

1. (5-Glutamyl)-peptide:amino-acid 5-glutamyltransferase, EC 2.3.2.2
   L-Glutamate + L-3-Cyanoalanine <=> H2O + gamma-Glutamyl-beta-cyanoalanine  (cytosol)
   Genes: PSHA_RS07690
2. gamma-Glutamyl-beta-aminopropiononitrile amidohydrolase, EC 2.3.2.2
   L-Glutamate + 3-Aminopropiononitrile <=> H2O + gamma-Glutamyl-3-aminopropiononitrile  (cytosol)
   Genes: PSHA_RS12100
Subsystem: Cyanoamino acid metabolism

1. 4-Nitrophenyl phosphate phosphohydrolase, EC 3.1.3.1
   H2O + 4-Nitrophenyl phosphate => Phosphate + H+ + PNP  (cytosol)
   Genes: PSHA_RS14625 and PSHA_RS14620 and PSHA_RS17240
Subsystem: Aminobenzoate degradation

1. UTP:alpha-D-glucose-1-phosphate uridylyltransferase, EC 2.7.7.9
   UTP + Glucose-1-phosphate <=> PPi + UDP-glucose  (cytosol)
   Genes: PSHA_RS03660
2. UDPglucose:NAD+ oxidoreductase, EC 1.1.1.22
   H2O + 2 NAD + UDP-glucose <=> 2 NADH + 3 H+ + UDPglucuronate  (cytosol)
   Genes: PSHA_RS02155
Subsystem: Pentose and glucuronate interconversions

1. 2-Aminoadipate 6-semialdehyde, EC 1.4.1.18
   2-Aminoadipate 6-semialdehyde => H2O + H+ + delta1-Piperideine-6-L-carboxylate  (cytosol)
   Genes: none (spontaneous)
Subsystem: Tropane, piperidine and pyridine alkaloid biosynthesis

1. L-Aspartate-4-semialdehyde hydro-lyase (adding pyruvate and, EC 4.2.1.52
   Pyruvate + L-Aspartate4-semialdehyde => 2 H2O + H+ + Dihydrodipicolinate  (cytosol)
   Genes: PSHA_RS16725 or PSHA_RS00905
Subsystem: L-lysine biosynthesis I

1. GTP 7,8-8,9-dihydrolase, EC 3.5.4.16
   H2O + GTP => Formate + H+ + 7,8-Dihydroneopterin 3'-triphosphate  (cytosol)
   Genes: PSHA_RS00375 or PSHA_RS02675
2. 1,4-dihydroxy-2-naphthoate octaprenyltransferase, EC 2.5.1.74
   H+ + 1-4-Dihydroxy-2-naphthoate + Farnesylfarnesylgeraniol => CO2 + PPi + 2-Demethylmenaquinol 8  (cytosol)
   Genes: AUTOCOMPLETION
Subsystem: superpathway of chorismate metabolism

1. L-Alanine racemase, EC 5.1.1.1
   L-Alanine <=> D-Alanine  (cytosol)
   Genes: PSHA_RS12000
2. D-AlanineD-Alanine ligase (ADP-forming), EC 6.3.2.4
   ATP + 2 D-Alanine <=> ADP + Phosphate + H+ + Ala-Ala  (cytosol)
   Genes: PSHA_RS12320
Subsystem: D-Alanine metabolism

1. dihydoorotic acid dehydrogenase (quinone8), EC 1.3.3.1, 1.3.5.2
   S-Dihydroorotate + Ubiquinone-8 => Orotate + Ubiquinol-8  (cytosol)
   Genes: PSHA_RS08180
Subsystem: superpathway of histidine, purine, and pyrimidine biosynthesis

1. heptosyltransferase II (LPS core synthesis), EC 2.4.1.-
   ADP-L-glycero-D-manno-heptose + heptosyl-kdo2-lipidA <=> ADP + heptosyl-heptosyl-kdo2-lipidA  (cytosol)
   Genes: PSHA_RS11435
Subsystem: Lipid A-core biosynthesis (E. coli K-12)

1. (S)-3-Hydroxybutanoyl-CoA:NADP+ oxidoreductase, EC 1.1.1.157
   NADP + (S)-3-Hydroxybutyryl-CoA <=> NADPH + H+ + Acetoacetyl-CoA  (cytosol)
   Genes: PSHA_RS01980
Subsystem: Benzoate degradation

1. L-2-amino-3-oxobutanoate decarboxylation (spontaneous)
   H+ + L-2-Amino-acetoacetate => CO2 + Aminoacetone  (cytosol)
   Genes: none (spontaneous)
Subsystem: aminopropanol phosphate biosynthesis II

1. Amylomaltase (maltotriose), EC 2.4.1.25, 2.4.1.8, 3.2.1.20
   Amylotriose + H2O => D-Glucose + Maltose  (cytosol)
   Genes: GapFill
2. alpha-D-Glucoside glucohydrolase, EC 3.2.1.20
   H2O + Maltose <=> 2 D-Glucose  (cytosol)
   Genes: PSHA_RS06640 or PSHA_RS13970
Subsystem: Starch and sucrose metabolism

1. 3-Sulfoalanine carboxy-lyase, EC 4.1.1.-, 4.1.1.15, 4.1.1.29
   H+ + L-Cysteate <=> CO2 + Taurine  (cytosol)
   Genes: PSHA_RS13010
2. Taurine, 2-oxoglutarate:O2 oxidoreductase (sulfite-forming), EC 1.14.11.17
   O2 + 2-Oxoglutarate + Taurine => CO2 + Succinate + Sulfite + Aminoacetaldehyde  (cytosol)
   Genes: PSHA_RS10595
Subsystem: Taurine and hypotaurine metabolism

1. Farnesyl diphosphate:Isopentenyl diphosphate farnesyl transferase, EC 2.5.1.-
   Isopentenyldiphosphate + Farnesyldiphosphate <=> PPi + trans,trans,cis-Geranylgeranyl diphosphate  (cytosol)
   Genes: PSHA_RS10040
Subsystem: rubber biosynthesis

1. glycerol transport in/out via diffusion reversible
   Glycerol [cytosol] <=> Glycerol [extracellular]
   Genes: PSHA_RS17490
Subsystem: glycerol degradation I

1. GGTT, EC 2.5.1.81
   Isopentenyldiphosphate + Geranylgeranyl diphosphate <=> PPi + pendp  (cytosol)
   Genes: PSHA_RS13075 or PSHA_RS11650
Subsystem: ophiobolin F biosynthesis

1. Isochorismate pyruvate-hydrolase, EC 3.3.2.1
   H2O + Isochorismate => Pyruvate + 2,3-Dihydroxy-2,3-dihydrobenzoate  (cytosol)
   Genes: PSHA_RS16180
2. 2,3-dihydro-2,3-dihydroxybenzoate:NAD+ oxidoreductase, EC 1.3.1.28
   NAD + 2,3-Dihydroxy-2,3-dihydrobenzoate <=> NADH + H+ + 2,3-Dihydroxybenzoate  (cytosol)
   Genes: PSHA_RS04355
Subsystem: Biosynthesis of siderophore group nonribosomal peptides

1. 2-Methylpropanoyl-CoA:(acceptor) 2,3-oxidoreductase, EC 1.3.99.3
   FAD + Isobutyryl-CoA <=> FADH2 + Methacrylyl-CoA  (cytosol)
   Genes: PSHA_RS07170
Subsystem: L-valine degradation I

1. D-Arabinose-5-phosphate ketol-isomerase, EC 5.3.1.13
   D-Arabinose5-phosphate <=> D-Ribulose5-phosphate  (cytosol)
   Genes: PSHA_RS12535
Subsystem: superpathway of (Kdo)2-lipid A biosynthesis

1. Succinate:(acceptor) oxidoreductase, EC 1.3.99.1
   FAD + Succinate <=> Fumarate + FADH2  (cytosol)
   Genes: PSHA_RS08095 and PSHA_RS08090 and PSHA_RS08085 and PSHA_RS08080
Subsystem: Carbon fixation pathways in prokaryotes

1. acyl-CoA dehydrogenase (hexanoyl-CoA), EC 1.3.99.3
   NADH + H+ + (2E)-Hexenoyl-CoA => NAD + Hexanoyl-CoA  (cytosol)
   Genes: PSHA_RS16655 or (PSHA_RS04430 and PSHA_RS09640 and PSHA_RS10515) or PSHA_RS09485 or PSHA_RS04325
Subsystem: pyruvate fermentation to hexanol (engineered)

1. Pyrophosphate phosphohydrolase, EC 3.6.1.1
   H2O + PPi => 2 Phosphate + 2 H+  (cytosol)
   Genes: PSHA_RS02160
Subsystem: (aminomethyl)phosphonate degradation

1. stearoyl-glycerol-3-phosphate O-acyltransferase, EC 2.3.1.15
   Glycerol-3-phosphate + strcoa => CoA + 1-octadecanoyl-sn-glycerol 3-phosphate  (cytosol)
   Genes: (PSHA_RS08875 and PSHA_RS11360) or PSHA_RS00725
Subsystem: superpathway of phospholipid biosynthesis I (bacteria)

1. Propanoyl-CoA: succinate CoA-transferase, EC 2.8.3.-
   Succinate + Propionyl-CoA <=> Succinyl-CoA + Propionate  (cytosol)
   Genes: PSHA_RS09895
Subsystem: pyruvate fermentation to propanoate I